Citric acid cycle in Helicobacter pylori Hp H 42
Subsystem of AGORA2 Helicobacter pylori Hp H 42, a genome-scale metabolic model of Helicobacter pylori Hp H 42, version 2.01. It holds 15 reactions and 16 genes.
Reactions are grouped by the subsystem they have in other AGORA2 strains.

1. aconitase (half-reaction A, Citrate hydro-lyase) (ACONTa), EC 4.2.1.3
   Citrate <=> cis-Aconitate + H2O  (cytoplasm)
   Genes: AYS20_RS04275

2. aconitase (half-reaction B, Isocitrate hydro-lyase) (ACONTb), EC 4.2.1.3
   cis-Aconitate + H2O <=> Isocitrate  (cytoplasm)
   Genes: AYS20_RS04275

3. Isocitrate Dehydrogenase (NADP) (ICDHy), EC 1.1.1.42
   Isocitrate + NADP+ => 2-Oxoglutarate + CO2 + NADPH  (cytoplasm)
   Genes: 992047.3.59_7.peg

4. 2-oxoglutarate synthase (rev) (OOR2r), EC 1.2.7.3
   CO2 + Reduced ferredoxin + Succinyl-CoA <=> 2-Oxoglutarate + CoA + Oxidized ferredoxin + H+  (cytoplasm)
   Genes: 992047.3.607_16.peg or 992047.3.608_14.peg or 992047.3.610_17.peg

5. Oxaloacetate synthase, reversible (OAASr), EC 2.3.3.1, 2.3.3.3, 4.1.3.7
   Citrate + CoA + H+ <=> Acetyl-CoA + H2O + Oxaloacetate  (cytoplasm)
   Genes: 992047.3.58.peg

6. (S)-Malate:FAD oxidoreductase (MALFADO), EC 1.1.5.4
   FAD + L-malate <=> FADH2 + Oxaloacetate  (cytoplasm)
   Genes: WP_000061434.1 or AYS20_RS00565

7. ITP oxaloacetate carboxy lyase adding ITP phosphoenolpyruvate forming, irreversible (OAACLi)
   ITP(3-) + Oxaloacetate => CO2 + IDP(3-) + Phosphoenolpyruvate  (cytoplasm)
   Genes: AYS20_RS04595

8. succinate dehyrdogenase (SUCD4), EC 1.3.99.1
   FADH2 + Ubiquinone-8 <=> FAD + Ubiquinol-8  (cytoplasm)
   Genes: AYS20_RS01070 and AYS20_RS01065

9. fumarate reductase (FRD2), EC 1.3.99.1
   Fumarate + Menaquinol 8 => Menaquinone 8 + Succinate  (cytoplasm)
   Genes: 992047.3.226_22.peg or 992047.3.227_25.peg

10. Malate dehydrogenase (menaquinone 8 as acceptor) (MDH3), EC 1.1.5.4
   L-malate + Menaquinone 8 => Menaquinol 8 + Oxaloacetate  (cytoplasm)
   Genes: 992047.3.121_40.peg

11. succinate dehydrogenase (SUCD1), EC 1.3.5.2
   FAD + Succinate <=> FADH2 + Fumarate  (cytoplasm)
   Genes: (AYS20_RS01065 and AYS20_RS01070 and unknown gene) or WP_000705999.1

12. fumarate reductase (FRD3), EC 1.3.99.1
   2-Demethylmenaquinol 8 + Fumarate => 2-Demethylmenaquinone 8 + Succinate  (cytoplasm)
   Genes: 992047.3.226_22.peg or 992047.3.227_25.peg

13. fumarate reductase (FRD7), EC 1.3.99.1
   Fumarate + Ubiquinol-8 => Ubiquinone-8 + Succinate  (cytoplasm)

14. Fumarase (FUM), EC 4.2.1.2
   Fumarate + H2O <=> L-malate  (cytoplasm)
   Genes: 992047.3.1443_36.peg

15. Malate dehydrogenase (ubiquinone 8 as acceptor) (MDH2), EC 1.1.5.4
   L-malate + Ubiquinone-8 => Oxaloacetate + Ubiquinol-8  (cytoplasm)
   Genes: 992047.3.121_40.peg

Genes: AYS20_RS04275, 992047.3.226_22.peg, 992047.3.227_25.peg, 992047.3.1443_36.peg, 992047.3.59_7.peg, WP_000061434.1, AYS20_RS00565, 992047.3.121_40.peg, AYS20_RS04595, 992047.3.58.peg, 992047.3.607_16.peg, 992047.3.608_14.peg, 992047.3.610_17.peg, AYS20_RS01065, AYS20_RS01070, WP_000705999.1